Organism: Homo sapiens

Associated metabolites:
PA(6 keto-PGF1alpha/22:1(13Z)); PA(6 keto-PGF1alpha/22:2(13Z,16Z)); PA(6 keto-PGF1alpha/22:4(7Z,10Z,13Z,16Z)); PA(6 keto-PGF1alpha/22:5(4Z,7Z,10Z,13Z,16Z)); PA(6 keto-PGF1alpha/22:5(7Z,10Z,13Z,16Z,19Z)); PA(6 keto-PGF1alpha/22:6(4Z,7Z,10Z,13Z,16Z,19Z)); PA(6 keto-PGF1alpha/24:0); PA(6 keto-PGF1alpha/24:1(15Z)); PA(6 keto-PGF1alpha/2:0); PA(6 keto-PGF1alpha/8:0); PA(6 keto-PGF1alpha/a-13:0); PA(6 keto-PGF1alpha/a-15:0); PA(6 keto-PGF1alpha/a-17:0); PA(6 keto-PGF1alpha/a-21:0); PA(6 keto-PGF1alpha/a-25:0); PA(6 keto-PGF1alpha/i-12:0); PA(6 keto-PGF1alpha/i-13:0); PA(6 keto-PGF1alpha/i-14:0); PA(6 keto-PGF1alpha/i-15:0); PA(6 keto-PGF1alpha/i-16:0); PA(6 keto-PGF1alpha/i-17:0); PA(6 keto-PGF1alpha/i-18:0); PA(6 keto-PGF1alpha/i-19:0); PA(6 keto-PGF1alpha/i-20:0); PA(6 keto-PGF1alpha/i-21:0); PA(6 keto-PGF1alpha/i-22:0); PA(6 keto-PGF1alpha/i-24:0); PA(6 keto-PGF1alpha/P-16:0); PA(8:0/10:0); PA(8:0/12:0); PA(8:0/13:0); PA(8:0/14:0); PA(8:0/15:0); PA(8:0/16:0); PA(8:0/17:0); PA(8:0/18:0); PA(8:0/18:1(12Z)-2OH(9,10)); PA(8:0/18:1(12Z)-O(9S,10R)); PA(8:0/18:1(9Z)-O(12,13)); PA(8:0/18:2(10E,12Z)+=O(9)); PA(8:0/18:2(9Z,11E)+=O(13)); PA(8:0/18:3(10,12,15)-OH(9)); PA(8:0/18:3(9,11,15)-OH(13)); PA(8:0/19:0); PA(8:0/20:0); PA(8:0/20:3(5Z,11Z,14Z)-O(8,9)); PA(8:0/20:3(5Z,8Z,11Z)-O(14R,15S)); PA(8:0/20:3(5Z,8Z,14Z)-O(11S,12R)); PA(8:0/20:3(6,8,11)-OH(5)); PA(8:0/20:3(8Z,11Z,14Z)-2OH(5,6)); PA(8:0/20:3(8Z,11Z,14Z)-O(5,6)); PA(8:0/20:4(5E,8Z,12Z,14Z)-OH(11R)); PA(8:0/20:4(5Z,7E,11Z,14Z)-OH(9)); PA(8:0/20:4(5Z,8Z,10E,14Z)-OH(12S)); PA(8:0/20:4(5Z,8Z,11Z,13E)+=O(15)); PA(8:0/20:4(5Z,8Z,11Z,13E)-OH(15S)); PA(8:0/20:4(5Z,8Z,11Z,14Z)-OH(16R)); PA(8:0/20:4(5Z,8Z,11Z,14Z)-OH(17)); PA(8:0/20:4(5Z,8Z,11Z,14Z)-OH(18R)); PA(8:0/20:4(5Z,8Z,11Z,14Z)-OH(19S)); PA(8:0/20:4(5Z,8Z,11Z,14Z)-OH(20)); PA(8:0/20:4(6E,8Z,11Z,13E)-2OH(5S,15S)); PA(8:0/20:4(6E,8Z,11Z,14Z)+=O(5)); PA(8:0/20:4(6E,8Z,11Z,14Z)-OH(5S)); PA(8:0/20:4(6Z,8E,10E,14Z)-2OH(5S,12R)); PA(8:0/20:4(7E,9E,11Z,13E)-3OH(5S,6R,15S)); PA(8:0/20:4(8Z,11Z,14Z,17Z)-2OH(5S,6R)); PA(8:0/20:5(5Z,8Z,10E,14Z,17Z)-OH(12)); PA(8:0/20:5(5Z,8Z,11Z,14Z,16E)-OH(18)); PA(8:0/20:5(5Z,8Z,11Z,14Z,16E)-OH(18R)); PA(8:0/20:5(6E,8Z,11Z,14Z,17Z)-OH(5)); PA(8:0/20:5(7Z,9Z,11E,13E,17Z)-3OH(5,6,15)); PA(8:0/21:0); PA(8:0/22:0); PA(8:0/22:5(4Z,7Z,10Z,13Z,19Z)-O(16,17)); PA(8:0/22:6(4Z,7Z,10Z,12E,16Z,19Z)-OH(14)); PA(8:0/22:6(4Z,7Z,10Z,13E,15E,19Z)-OH(17)); PA(8:0/22:6(4Z,7Z,11E,13Z,15E,19Z)-2OH(10S,17)); PA(8:0/22:6(4Z,8Z,10Z,13Z,16Z,19Z)-OH(7)); PA(8:0/22:6(5Z,7Z,10Z,13Z,16Z,19Z)-OH(4)); PA(8:0/22:6(5Z,8E,10Z,13Z,15E,19Z)-2OH(7S, 17S)); PA(8:0/5-iso PGF2VI); PA(8:0/6 keto-PGF1alpha); PA(8:0/8:0); PA(8:0/a-13:0); PA(8:0/a-15:0); PA(8:0/a-17:0); PA(8:0/a-21:0); PA(8:0/a-25:0); PA(8:0/i-12:0); PA(8:0/i-13:0); PA(8:0/i-14:0); PA(8:0/i-15:0); PA(8:0/i-16:0); PA(8:0/i-17:0); PA(8:0/i-18:0); PA(8:0/i-19:0); PA(8:0/i-20:0); PA(8:0/i-21:0); PA(8:0/i-22:0); PA(8:0/i-24:0); PA(8:0/LTE4); PA(8:0/PGD1); PA(8:0/PGD2); PA(8:0/PGE1); PA(8:0/PGE2); PA(8:0/PGF1alpha); PA(8:0/PGF2alpha); PA(8:0/PGJ2); PA(8:0/TXB2); PA(a-13:0/18:1(12Z)-2OH(9,10)); PA(a-13:0/18:1(12Z)-O(9S,10R)); PA(a-13:0/18:1(9Z)-O(12,13)); PA(a-13:0/18:2(10E,12Z)+=O(9)); PA(a-13:0/18:2(9Z,11E)+=O(13)); PA(a-13:0/18:2(9Z,11Z)); PA(a-13:0/18:3(10,12,15)-OH(9)); PA(a-13:0/18:3(9,11,15)-OH(13)); PA(a-13:0/20:3(5Z,11Z,14Z)-O(8,9)); PA(a-13:0/20:3(5Z,8Z,11Z)-O(14R,15S)); PA(a-13:0/20:3(5Z,8Z,14Z)-O(11S,12R)); PA(a-13:0/20:3(6,8,11)-OH(5)); PA(a-13:0/20:3(8Z,11Z,14Z)-2OH(5,6)); PA(a-13:0/20:3(8Z,11Z,14Z)-O(5,6)); PA(a-13:0/20:4(5E,8Z,12Z,14Z)-OH(11R)); PA(a-13:0/20:4(5Z,7E,11Z,14Z)-OH(9)); PA(a-13:0/20:4(5Z,8Z,10E,14Z)-OH(12S)); PA(a-13:0/20:4(5Z,8Z,11Z,13E)+=O(15)); PA(a-13:0/20:4(5Z,8Z,11Z,13E)-OH(15S)); PA(a-13:0/20:4(5Z,8Z,11Z,14Z)-OH(16R)); PA(a-13:0/20:4(5Z,8Z,11Z,14Z)-OH(17)); PA(a-13:0/20:4(5Z,8Z,11Z,14Z)-OH(18R)); PA(a-13:0/20:4(5Z,8Z,11Z,14Z)-OH(19S)); PA(a-13:0/20:4(5Z,8Z,11Z,14Z)-OH(20)); PA(a-13:0/20:4(6E,8Z,11Z,13E)-2OH(5S,15S)); PA(a-13:0/20:4(6E,8Z,11Z,14Z)+=O(5)); PA(a-13:0/20:4(6E,8Z,11Z,14Z)-OH(5S)); PA(a-13:0/20:4(6Z,8E,10E,14Z)-2OH(5S,12R)); PA(a-13:0/20:4(7E,9E,11Z,13E)-3OH(5S,6R,15S)); PA(a-13:0/20:4(8Z,11Z,14Z,17Z)-2OH(5S,6R)); PA(a-13:0/20:5(5Z,8Z,10E,14Z,17Z)-OH(12)); PA(a-13:0/20:5(5Z,8Z,11Z,14Z,16E)-OH(18)); PA(a-13:0/20:5(5Z,8Z,11Z,14Z,16E)-OH(18R)); PA(a-13:0/20:5(6E,8Z,11Z,14Z,17Z)-OH(5)); PA(a-13:0/20:5(7Z,9Z,11E,13E,17Z)-3OH(5,6,15)); PA(a-13:0/22:5(4Z,7Z,10Z,13Z,19Z)-O(16,17)); PA(a-13:0/22:6(4Z,7Z,10Z,12E,16Z,19Z)-OH(14)); PA(a-13:0/22:6(4Z,7Z,10Z,13E,15E,19Z)-OH(17)); PA(a-13:0/22:6(4Z,7Z,11E,13Z,15E,19Z)-2OH(10S,17)); PA(a-13:0/22:6(4Z,8Z,10Z,13Z,16Z,19Z)-OH(7)); PA(a-13:0/22:6(5Z,7Z,10Z,13Z,16Z,19Z)-OH(4)); PA(a-13:0/22:6(5Z,8E,10Z,13Z,15E,19Z)-2OH(7S, 17S)); PA(a-13:0/5-iso PGF2VI); PA(a-13:0/6 keto-PGF1alpha); PA(a-13:0/a-13:0); PA(a-13:0/a-15:0); PA(a-13:0/a-17:0); PA(a-13:0/a-21:0); PA(a-13:0/a-25:0); PA(a-13:0/i-12:0); PA(a-13:0/i-13:0); PA(a-13:0/i-14:0); PA(a-13:0/i-15:0); PA(a-13:0/i-16:0); PA(a-13:0/i-17:0); PA(a-13:0/i-18:0); PA(a-13:0/i-19:0); PA(a-13:0/i-20:0); PA(a-13:0/i-21:0); PA(a-13:0/i-22:0); PA(a-13:0/i-24:0); PA(a-13:0/LTE4); PA(a-13:0/PGD1); PA(a-13:0/PGD2); PA(a-13:0/PGE1); PA(a-13:0/PGE2); PA(a-13:0/PGF1alpha); PA(a-13:0/PGF2alpha); PA(a-13:0/PGJ2); PA(a-13:0/TXB2); PA(a-15:0/18:1(12Z)-2OH(9,10)); PA(a-15:0/18:1(12Z)-O(9S,10R)); PA(a-15:0/18:1(9Z)-O(12,13)); PA(a-15:0/18:2(10E,12Z)+=O(9)); PA(a-15:0/18:2(9Z,11E)+=O(13)); PA(a-15:0/18:3(10,12,15)-OH(9)); PA(a-15:0/18:3(9,11,15)-OH(13)); PA(a-15:0/20:3(5Z,11Z,14Z)-O(8,9)); PA(a-15:0/20:3(5Z,8Z,11Z)-O(14R,15S)); PA(a-15:0/20:3(5Z,8Z,14Z)-O(11S,12R)); PA(a-15:0/20:3(6,8,11)-OH(5)); PA(a-15:0/20:3(8Z,11Z,14Z)-2OH(5,6)); PA(a-15:0/20:3(8Z,11Z,14Z)-O(5,6)); PA(a-15:0/20:4(5E,8Z,12Z,14Z)-OH(11R)); PA(a-15:0/20:4(5Z,7E,11Z,14Z)-OH(9)); PA(a-15:0/20:4(5Z,8Z,10E,14Z)-OH(12S)); PA(a-15:0/20:4(5Z,8Z,11Z,13E)+=O(15)); PA(a-15:0/20:4(5Z,8Z,11Z,13E)-OH(15S)); PA(a-15:0/20:4(5Z,8Z,11Z,14Z)-OH(16R)); PA(a-15:0/20:4(5Z,8Z,11Z,14Z)-OH(17)); PA(a-15:0/20:4(5Z,8Z,11Z,14Z)-OH(18R)); PA(a-15:0/20:4(5Z,8Z,11Z,14Z)-OH(19S)); PA(a-15:0/20:4(5Z,8Z,11Z,14Z)-OH(20)); PA(a-15:0/20:4(6E,8Z,11Z,13E)-2OH(5S,15S)); PA(a-15:0/20:4(6E,8Z,11Z,14Z)+=O(5)); PA(a-15:0/20:4(6E,8Z,11Z,14Z)-OH(5S)); PA(a-15:0/20:4(6Z,8E,10E,14Z)-2OH(5S,12R)); PA(a-15:0/20:4(7E,9E,11Z,13E)-3OH(5S,6R,15S)); PA(a-15:0/20:4(8Z,11Z,14Z,17Z)-2OH(5S,6R)); PA(a-15:0/20:5(5Z,8Z,10E,14Z,17Z)-OH(12)); PA(a-15:0/20:5(5Z,8Z,11Z,14Z,16E)-OH(18)); PA(a-15:0/20:5(5Z,8Z,11Z,14Z,16E)-OH(18R)); PA(a-15:0/20:5(6E,8Z,11Z,14Z,17Z)-OH(5)); PA(a-15:0/20:5(7Z,9Z,11E,13E,17Z)-3OH(5,6,15)); PA(a-15:0/22:5(4Z,7Z,10Z,13Z,19Z)-O(16,17)); PA(a-15:0/22:6(4Z,7Z,10Z,12E,16Z,19Z)-OH(14)); PA(a-15:0/22:6(4Z,7Z,10Z,13E,15E,19Z)-OH(17)); PA(a-15:0/22:6(4Z,7Z,11E,13Z,15E,19Z)-2OH(10S,17)); PA(a-15:0/22:6(4Z,8Z,10Z,13Z,16Z,19Z)-OH(7)); PA(a-15:0/22:6(5Z,7Z,10Z,13Z,16Z,19Z)-OH(4)); PA(a-15:0/22:6(5Z,8E,10Z,13Z,15E,19Z)-2OH(7S, 17S)); PA(a-15:0/5-iso PGF2VI); PA(a-15:0/6 keto-PGF1alpha); PA(a-15:0/LTE4); PA(a-15:0/PGD1); PA(a-15:0/PGD2); PA(a-15:0/PGE1); PA(a-15:0/PGE2); PA(a-15:0/PGF1alpha); PA(a-15:0/PGF2alpha); PA(a-15:0/PGJ2); PA(a-15:0/TXB2); PA(a-17:0/18:1(12Z)-2OH(9,10)); PA(a-17:0/18:1(12Z)-O(9S,10R)); PA(a-17:0/18:1(9Z)-O(12,13)); PA(a-17:0/18:2(10E,12Z)+=O(9)); PA(a-17:0/18:2(9Z,11E)+=O(13)); PA(a-17:0/18:3(10,12,15)-OH(9)); PA(a-17:0/18:3(9,11,15)-OH(13)); PA(a-17:0/20:3(5Z,11Z,14Z)-O(8,9)); PA(a-17:0/20:3(5Z,8Z,11Z)-O(14R,15S)); PA(a-17:0/20:3(5Z,8Z,14Z)-O(11S,12R)); PA(a-17:0/20:3(6,8,11)-OH(5)); PA(a-17:0/20:3(8Z,11Z,14Z)-2OH(5,6)); PA(a-17:0/20:3(8Z,11Z,14Z)-O(5,6)); PA(a-17:0/20:4(5E,8Z,12Z,14Z)-OH(11R)); PA(a-17:0/20:4(5Z,7E,11Z,14Z)-OH(9)); PA(a-17:0/20:4(5Z,8Z,10E,14Z)-OH(12S)); PA(a-17:0/20:4(5Z,8Z,11Z,13E)+=O(15)); PA(a-17:0/20:4(5Z,8Z,11Z,13E)-OH(15S)); PA(a-17:0/20:4(5Z,8Z,11Z,14Z)-OH(16R)); PA(a-17:0/20:4(5Z,8Z,11Z,14Z)-OH(17)); PA(a-17:0/20:4(5Z,8Z,11Z,14Z)-OH(18R)); PA(a-17:0/20:4(5Z,8Z,11Z,14Z)-OH(19S)); PA(a-17:0/20:4(5Z,8Z,11Z,14Z)-OH(20)); PA(a-17:0/20:4(6E,8Z,11Z,13E)-2OH(5S,15S)); PA(a-17:0/20:4(6E,8Z,11Z,14Z)+=O(5)); PA(a-17:0/20:4(6E,8Z,11Z,14Z)-OH(5S)); PA(a-17:0/20:4(6Z,8E,10E,14Z)-2OH(5S,12R)); PA(a-17:0/20:4(7E,9E,11Z,13E)-3OH(5S,6R,15S)); PA(a-17:0/20:4(8Z,11Z,14Z,17Z)-2OH(5S,6R)); PA(a-17:0/20:5(5Z,8Z,10E,14Z,17Z)-OH(12)); PA(a-17:0/20:5(5Z,8Z,11Z,14Z,16E)-OH(18)); PA(a-17:0/20:5(5Z,8Z,11Z,14Z,16E)-OH(18R)); PA(a-17:0/20:5(6E,8Z,11Z,14Z,17Z)-OH(5)); PA(a-17:0/20:5(7Z,9Z,11E,13E,17Z)-3OH(5,6,15)); PA(a-17:0/22:5(4Z,7Z,10Z,13Z,19Z)-O(16,17)); PA(a-17:0/22:6(4Z,7Z,10Z,12E,16Z,19Z)-OH(14)); PA(a-17:0/22:6(4Z,7Z,10Z,13E,15E,19Z)-OH(17)); PA(a-17:0/22:6(4Z,7Z,11E,13Z,15E,19Z)-2OH(10S,17)); PA(a-17:0/22:6(4Z,8Z,10Z,13Z,16Z,19Z)-OH(7)); PA(a-17:0/22:6(5Z,7Z,10Z,13Z,16Z,19Z)-OH(4)); PA(a-17:0/22:6(5Z,8E,10Z,13Z,15E,19Z)-2OH(7S, 17S)); PA(a-17:0/5-iso PGF2VI); PA(a-17:0/6 keto-PGF1alpha); PA(a-17:0/LTE4); PA(a-17:0/PGD1); PA(a-17:0/PGD2); PA(a-17:0/PGE1); PA(a-17:0/PGE2); PA(a-17:0/PGF1alpha); PA(a-17:0/PGF2alpha); PA(a-17:0/PGJ2); PA(a-17:0/TXB2); PA(a-21:0/10:0); PA(a-21:0/12:0); PA(a-21:0/13:0); PA(a-21:0/14:0); PA(a-21:0/15:0); PA(a-21:0/16:0); PA(a-21:0/17:0); PA(a-21:0/18:0); PA(a-21:0/18:1(12Z)-2OH(9,10)); PA(a-21:0/18:1(12Z)-O(9S,10R)); PA(a-21:0/18:1(9Z)-O(12,13)); PA(a-21:0/18:2(10E,12Z)+=O(9)); PA(a-21:0/18:2(9Z,11E)+=O(13)); PA(a-21:0/18:3(10,12,15)-OH(9)); PA(a-21:0/18:3(9,11,15)-OH(13)); PA(a-21:0/19:0); PA(a-21:0/20:0); PA(a-21:0/20:3(5Z,11Z,14Z)-O(8,9)); PA(a-21:0/20:3(5Z,8Z,11Z)-O(14R,15S)); PA(a-21:0/20:3(5Z,8Z,14Z)-O(11S,12R)); PA(a-21:0/20:3(6,8,11)-OH(5)); PA(a-21:0/20:3(8Z,11Z,14Z)-2OH(5,6)); PA(a-21:0/20:3(8Z,11Z,14Z)-O(5,6)); PA(a-21:0/20:4(5E,8Z,12Z,14Z)-OH(11R)); PA(a-21:0/20:4(5Z,7E,11Z,14Z)-OH(9)); PA(a-21:0/20:4(5Z,8Z,10E,14Z)-OH(12S)); PA(a-21:0/20:4(5Z,8Z,11Z,13E)+=O(15)); PA(a-21:0/20:4(5Z,8Z,11Z,13E)-OH(15S)); PA(a-21:0/20:4(5Z,8Z,11Z,14Z)-OH(16R)); PA(a-21:0/20:4(5Z,8Z,11Z,14Z)-OH(17)); PA(a-21:0/20:4(5Z,8Z,11Z,14Z)-OH(18R)); PA(a-21:0/20:4(5Z,8Z,11Z,14Z)-OH(19S)); PA(a-21:0/20:4(5Z,8Z,11Z,14Z)-OH(20)); PA(a-21:0/20:4(6E,8Z,11Z,13E)-2OH(5S,15S)); PA(a-21:0/20:4(6E,8Z,11Z,14Z)+=O(5)); PA(a-21:0/20:4(6E,8Z,11Z,14Z)-OH(5S)); PA(a-21:0/20:4(6Z,8E,10E,14Z)-2OH(5S,12R)); PA(a-21:0/20:4(7E,9E,11Z,13E)-3OH(5S,6R,15S)); PA(a-21:0/20:4(8Z,11Z,14Z,17Z)-2OH(5S,6R)); PA(a-21:0/20:5(5Z,8Z,10E,14Z,17Z)-OH(12)); PA(a-21:0/20:5(5Z,8Z,11Z,14Z,16E)-OH(18)); PA(a-21:0/20:5(5Z,8Z,11Z,14Z,16E)-OH(18R)); PA(a-21:0/20:5(6E,8Z,11Z,14Z,17Z)-OH(5)); PA(a-21:0/20:5(7Z,9Z,11E,13E,17Z)-3OH(5,6,15)); PA(a-21:0/21:0); PA(a-21:0/22:0); PA(a-21:0/22:5(4Z,7Z,10Z,13Z,19Z)-O(16,17)); PA(a-21:0/22:6(4Z,7Z,10Z,12E,16Z,19Z)-OH(14)); PA(a-21:0/22:6(4Z,7Z,10Z,13E,15E,19Z)-OH(17)); PA(a-21:0/22:6(4Z,7Z,11E,13Z,15E,19Z)-2OH(10S,17)); PA(a-21:0/22:6(4Z,8Z,10Z,13Z,16Z,19Z)-OH(7)); PA(a-21:0/22:6(5Z,7Z,10Z,13Z,16Z,19Z)-OH(4)); PA(a-21:0/22:6(5Z,8E,10Z,13Z,15E,19Z)-2OH(7S, 17S)); PA(a-21:0/5-iso PGF2VI); PA(a-21:0/6 keto-PGF1alpha); PA(a-21:0/8:0); PA(a-21:0/a-13:0); PA(a-21:0/a-15:0); PA(a-21:0/a-17:0); PA(a-21:0/a-21:0); PA(a-21:0/a-25:0); PA(a-21:0/i-12:0); PA(a-21:0/i-13:0); PA(a-21:0/i-14:0); PA(a-21:0/i-15:0); PA(a-21:0/i-16:0); PA(a-21:0/i-17:0); PA(a-21:0/i-18:0); PA(a-21:0/i-19:0); PA(a-21:0/i-20:0); PA(a-21:0/i-21:0); PA(a-21:0/i-22:0); PA(a-21:0/i-24:0); PA(a-21:0/LTE4); PA(a-21:0/PGD1); PA(a-21:0/PGD2); PA(a-21:0/PGE1); PA(a-21:0/PGE2); PA(a-21:0/PGF1alpha); PA(a-21:0/PGF2alpha); PA(a-21:0/PGJ2); PA(a-21:0/TXB2); PA(a-25:0/10:0); PA(a-25:0/12:0); PA(a-25:0/13:0); PA(a-25:0/14:0); PA(a-25:0/15:0); PA(a-25:0/16:0); PA(a-25:0/17:0); PA(a-25:0/18:0); PA(a-25:0/18:1(12Z)-2OH(9,10)); PA(a-25:0/18:1(12Z)-O(9S,10R)); PA(a-25:0/18:1(9Z)-O(12,13)); PA(a-25:0/18:2(10E,12Z)+=O(9)); PA(a-25:0/18:2(9Z,11E)+=O(13)); PA(a-25:0/18:3(10,12,15)-OH(9)); PA(a-25:0/18:3(9,11,15)-OH(13)); PA(a-25:0/19:0); PA(a-25:0/20:0); PA(a-25:0/20:3(5Z,11Z,14Z)-O(8,9)); PA(a-25:0/20:3(5Z,8Z,11Z)-O(14R,15S)); PA(a-25:0/20:3(5Z,8Z,14Z)-O(11S,12R)); PA(a-25:0/20:3(6,8,11)-OH(5)); PA(a-25:0/20:3(8Z,11Z,14Z)-2OH(5,6)); PA(a-25:0/20:3(8Z,11Z,14Z)-O(5,6)); PA(a-25:0/20:4(5E,8Z,12Z,14Z)-OH(11R)); PA(a-25:0/20:4(5Z,7E,11Z,14Z)-OH(9)); PA(a-25:0/20:4(5Z,8Z,10E,14Z)-OH(12S)); PA(a-25:0/20:4(5Z,8Z,11Z,13E)+=O(15)); PA(a-25:0/20:4(5Z,8Z,11Z,13E)-OH(15S)); PA(a-25:0/20:4(5Z,8Z,11Z,14Z)-OH(16R)); PA(a-25:0/20:4(5Z,8Z,11Z,14Z)-OH(17)); PA(a-25:0/20:4(5Z,8Z,11Z,14Z)-OH(18R)); PA(a-25:0/20:4(5Z,8Z,11Z,14Z)-OH(19S)); PA(a-25:0/20:4(5Z,8Z,11Z,14Z)-OH(20)); PA(a-25:0/20:4(6E,8Z,11Z,13E)-2OH(5S,15S)); PA(a-25:0/20:4(6E,8Z,11Z,14Z)+=O(5)); PA(a-25:0/20:4(6E,8Z,11Z,14Z)-OH(5S)); PA(a-25:0/20:4(6Z,8E,10E,14Z)-2OH(5S,12R)); PA(a-25:0/20:4(7E,9E,11Z,13E)-3OH(5S,6R,15S)); PA(a-25:0/20:4(8Z,11Z,14Z,17Z)-2OH(5S,6R)); PA(a-25:0/20:5(5Z,8Z,10E,14Z,17Z)-OH(12)); PA(a-25:0/20:5(5Z,8Z,11Z,14Z,16E)-OH(18)); PA(a-25:0/20:5(5Z,8Z,11Z,14Z,16E)-OH(18R)); PA(a-25:0/20:5(6E,8Z,11Z,14Z,17Z)-OH(5)); PA(a-25:0/20:5(7Z,9Z,11E,13E,17Z)-3OH(5,6,15)); PA(a-25:0/21:0); PA(a-25:0/22:0); PA(a-25:0/22:5(4Z,7Z,10Z,13Z,19Z)-O(16,17)); PA(a-25:0/22:6(4Z,7Z,10Z,12E,16Z,19Z)-OH(14)); PA(a-25:0/22:6(4Z,7Z,10Z,13E,15E,19Z)-OH(17)); PA(a-25:0/22:6(4Z,7Z,11E,13Z,15E,19Z)-2OH(10S,17)); PA(a-25:0/22:6(4Z,8Z,10Z,13Z,16Z,19Z)-OH(7)); PA(a-25:0/22:6(5Z,7Z,10Z,13Z,16Z,19Z)-OH(4)); PA(a-25:0/22:6(5Z,8E,10Z,13Z,15E,19Z)-2OH(7S, 17S)); PA(a-25:0/5-iso PGF2VI); PA(a-25:0/6 keto-PGF1alpha); PA(a-25:0/8:0); PA(a-25:0/a-13:0); PA(a-25:0/a-15:0); PA(a-25:0/a-17:0); PA(a-25:0/a-21:0); PA(a-25:0/a-25:0); PA(a-25:0/i-12:0); PA(a-25:0/i-13:0); PA(a-25:0/i-14:0); PA(a-25:0/i-15:0); PA(a-25:0/i-16:0); PA(a-25:0/i-17:0); PA(a-25:0/i-18:0); PA(a-25:0/i-19:0); PA(a-25:0/i-20:0); PA(a-25:0/i-21:0); PA(a-25:0/i-22:0); PA(a-25:0/i-24:0); PA(a-25:0/LTE4); PA(a-25:0/PGD1); PA(a-25:0/PGD2); PA(a-25:0/PGE1); PA(a-25:0/PGE2); PA(a-25:0/PGF1alpha); PA(a-25:0/PGF2alpha); PA(a-25:0/PGJ2); PA(a-25:0/TXB2); PA(i-12:0/18:1(12Z)-2OH(9,10)); PA(i-12:0/18:1(12Z)-O(9S,10R)); PA(i-12:0/18:1(9Z)-O(12,13)); PA(i-12:0/18:2(10E,12Z)+=O(9)); PA(i-12:0/18:2(9Z,11E)+=O(13)); PA(i-12:0/18:2(9Z,11Z)); PA(i-12:0/18:3(10,12,15)-OH(9)); PA(i-12:0/18:3(9,11,15)-OH(13)); PA(i-12:0/20:3(5Z,11Z,14Z)-O(8,9)); PA(i-12:0/20:3(5Z,8Z,11Z)-O(14R,15S)); PA(i-12:0/20:3(5Z,8Z,14Z)-O(11S,12R)); PA(i-12:0/20:3(6,8,11)-OH(5)); PA(i-12:0/20:3(8Z,11Z,14Z)-2OH(5,6)); PA(i-12:0/20:3(8Z,11Z,14Z)-O(5,6)); PA(i-12:0/20:4(5E,8Z,12Z,14Z)-OH(11R)); PA(i-12:0/20:4(5Z,7E,11Z,14Z)-OH(9)); PA(i-12:0/20:4(5Z,8Z,10E,14Z)-OH(12S)); PA(i-12:0/20:4(5Z,8Z,11Z,13E)+=O(15)); PA(i-12:0/20:4(5Z,8Z,11Z,13E)-OH(15S)); PA(i-12:0/20:4(5Z,8Z,11Z,14Z)-OH(16R)); PA(i-12:0/20:4(5Z,8Z,11Z,14Z)-OH(17)); PA(i-12:0/20:4(5Z,8Z,11Z,14Z)-OH(18R)); PA(i-12:0/20:4(5Z,8Z,11Z,14Z)-OH(19S)); PA(i-12:0/20:4(5Z,8Z,11Z,14Z)-OH(20)); PA(i-12:0/20:4(6E,8Z,11Z,13E)-2OH(5S,15S)); PA(i-12:0/20:4(6E,8Z,11Z,14Z)+=O(5)); PA(i-12:0/20:4(6E,8Z,11Z,14Z)-OH(5S)); PA(i-12:0/20:4(6Z,8E,10E,14Z)-2OH(5S,12R)); PA(i-12:0/20:4(7E,9E,11Z,13E)-3OH(5S,6R,15S)); PA(i-12:0/20:4(8Z,11Z,14Z,17Z)-2OH(5S,6R)); PA(i-12:0/20:5(5Z,8Z,10E,14Z,17Z)-OH(12)); PA(i-12:0/20:5(5Z,8Z,11Z,14Z,16E)-OH(18)); PA(i-12:0/20:5(5Z,8Z,11Z,14Z,16E)-OH(18R)); PA(i-12:0/20:5(6E,8Z,11Z,14Z,17Z)-OH(5)); PA(i-12:0/20:5(7Z,9Z,11E,13E,17Z)-3OH(5,6,15)); PA(i-12:0/22:5(4Z,7Z,10Z,13Z,19Z)-O(16,17)); PA(i-12:0/22:6(4Z,7Z,10Z,12E,16Z,19Z)-OH(14)); PA(i-12:0/22:6(4Z,7Z,10Z,13E,15E,19Z)-OH(17)); PA(i-12:0/22:6(4Z,7Z,11E,13Z,15E,19Z)-2OH(10S,17)); PA(i-12:0/22:6(4Z,8Z,10Z,13Z,16Z,19Z)-OH(7)); PA(i-12:0/22:6(5Z,7Z,10Z,13Z,16Z,19Z)-OH(4)); PA(i-12:0/22:6(5Z,8E,10Z,13Z,15E,19Z)-2OH(7S, 17S)); PA(i-12:0/5-iso PGF2VI); PA(i-12:0/6 keto-PGF1alpha); PA(i-12:0/a-13:0); PA(i-12:0/a-15:0); PA(i-12:0/a-17:0); PA(i-12:0/a-21:0); PA(i-12:0/a-25:0); PA(i-12:0/i-12:0); PA(i-12:0/i-13:0); PA(i-12:0/i-14:0); PA(i-12:0/i-15:0); PA(i-12:0/i-16:0); PA(i-12:0/i-17:0); PA(i-12:0/i-18:0); PA(i-12:0/i-19:0); PA(i-12:0/i-20:0); PA(i-12:0/i-21:0); PA(i-12:0/i-22:0); PA(i-12:0/i-24:0); PA(i-12:0/LTE4); PA(i-12:0/PGD1); PA(i-12:0/PGD2); PA(i-12:0/PGE1); PA(i-12:0/PGE2); PA(i-12:0/PGF1alpha); PA(i-12:0/PGF2alpha); PA(i-12:0/PGJ2); PA(i-12:0/TXB2); PA(i-13:0/18:1(12Z)-2OH(9,10)); PA(i-13:0/18:1(12Z)-O(9S,10R)); PA(i-13:0/18:1(9Z)-O(12,13)); PA(i-13:0/18:2(10E,12Z)+=O(9)); PA(i-13:0/18:2(9Z,11E)+=O(13)); PA(i-13:0/18:2(9Z,11Z)); PA(i-13:0/18:3(10,12,15)-OH(9)); PA(i-13:0/18:3(9,11,15)-OH(13)); PA(i-13:0/20:3(5Z,11Z,14Z)-O(8,9)); PA(i-13:0/20:3(5Z,8Z,11Z)-O(14R,15S)); PA(i-13:0/20:3(5Z,8Z,14Z)-O(11S,12R)); PA(i-13:0/20:3(6,8,11)-OH(5)); PA(i-13:0/20:3(8Z,11Z,14Z)-2OH(5,6)); PA(i-13:0/20:3(8Z,11Z,14Z)-O(5,6)); PA(i-13:0/20:4(5E,8Z,12Z,14Z)-OH(11R)); PA(i-13:0/20:4(5Z,7E,11Z,14Z)-OH(9)); PA(i-13:0/20:4(5Z,8Z,10E,14Z)-OH(12S)); PA(i-13:0/20:4(5Z,8Z,11Z,13E)+=O(15)); PA(i-13:0/20:4(5Z,8Z,11Z,13E)-OH(15S)); PA(i-13:0/20:4(5Z,8Z,11Z,14Z)-OH(16R)); PA(i-13:0/20:4(5Z,8Z,11Z,14Z)-OH(17)); PA(i-13:0/20:4(5Z,8Z,11Z,14Z)-OH(18R)); PA(i-13:0/20:4(5Z,8Z,11Z,14Z)-OH(19S)); PA(i-13:0/20:4(5Z,8Z,11Z,14Z)-OH(20)); PA(i-13:0/20:4(6E,8Z,11Z,13E)-2OH(5S,15S)); PA(i-13:0/20:4(6E,8Z,11Z,14Z)+=O(5)); PA(i-13:0/20:4(6E,8Z,11Z,14Z)-OH(5S)); PA(i-13:0/20:4(6Z,8E,10E,14Z)-2OH(5S,12R)); PA(i-13:0/20:4(7E,9E,11Z,13E)-3OH(5S,6R,15S)); PA(i-13:0/20:4(8Z,11Z,14Z,17Z)-2OH(5S,6R)); PA(i-13:0/20:5(7Z,9Z,11E,13E,17Z)-3OH(5,6,15)); PA(i-13:0/22:5(4Z,7Z,10Z,13Z,19Z)-O(16,17)); PA(i-13:0/22:6(4Z,7Z,10Z,12E,16Z,19Z)-OH(14)); PA(i-13:0/22:6(4Z,7Z,10Z,13E,15E,19Z)-OH(17)); PA(i-13:0/22:6(4Z,7Z,11E,13Z,15E,19Z)-2OH(10S,17)); PA(i-13:0/22:6(4Z,8Z,10Z,13Z,16Z,19Z)-OH(7)); PA(i-13:0/22:6(5Z,7Z,10Z,13Z,16Z,19Z)-OH(4)); PA(i-13:0/22:6(5Z,8E,10Z,13Z,15E,19Z)-2OH(7S, 17S)); PA(i-13:0/5-iso PGF2VI); PA(i-13:0/6 keto-PGF1alpha); PA(i-13:0/a-13:0); PA(i-13:0/a-15:0); PA(i-13:0/a-17:0); PA(i-13:0/a-21:0); PA(i-13:0/a-25:0); PA(i-13:0/i-12:0); PA(i-13:0/i-13:0); PA(i-13:0/i-14:0); PA(i-13:0/i-15:0); PA(i-13:0/i-16:0); PA(i-13:0/i-17:0); PA(i-13:0/i-18:0); PA(i-13:0/i-19:0); PA(i-13:0/i-20:0); PA(i-13:0/i-21:0); PA(i-13:0/i-22:0); PA(i-13:0/i-24:0); PA(i-13:0/LTE4); PA(i-13:0/PGD1); PA(i-13:0/PGD2); PA(i-13:0/PGE1); PA(i-13:0/PGE2); PA(i-13:0/PGF1alpha); PA(i-13:0/PGF2alpha); PA(i-13:0/PGJ2); PA(i-13:0/TXB2); PA(i-14:0/18:1(12Z)-2OH(9,10)); PA(i-14:0/18:1(12Z)-O(9S,10R)); PA(i-14:0/18:1(9Z)-O(12,13)); PA(i-14:0/18:2(10E,12Z)+=O(9)); PA(i-14:0/18:2(9Z,11E)+=O(13)); PA(i-14:0/18:3(10,12,15)-OH(9)); PA(i-14:0/18:3(9,11,15)-OH(13)); PA(i-14:0/20:3(5Z,11Z,14Z)-O(8,9)); PA(i-14:0/20:3(5Z,8Z,11Z)-O(14R,15S)); PA(i-14:0/20:3(5Z,8Z,14Z)-O(11S,12R)); PA(i-14:0/20:3(6,8,11)-OH(5)); PA(i-14:0/20:3(8Z,11Z,14Z)-2OH(5,6)); PA(i-14:0/20:3(8Z,11Z,14Z)-O(5,6)); PA(i-14:0/20:4(5E,8Z,12Z,14Z)-OH(11R)); PA(i-14:0/20:4(5Z,7E,11Z,14Z)-OH(9)); PA(i-14:0/20:4(5Z,8Z,10E,14Z)-OH(12S)); PA(i-14:0/20:4(5Z,8Z,11Z,13E)+=O(15)); PA(i-14:0/20:4(5Z,8Z,11Z,13E)-OH(15S)); PA(i-14:0/20:4(5Z,8Z,11Z,14Z)-OH(16R)); PA(i-14:0/20:4(5Z,8Z,11Z,14Z)-OH(17)); PA(i-14:0/20:4(5Z,8Z,11Z,14Z)-OH(18R)); PA(i-14:0/20:4(5Z,8Z,11Z,14Z)-OH(19S)); PA(i-14:0/20:4(5Z,8Z,11Z,14Z)-OH(20)); PA(i-14:0/20:4(6E,8Z,11Z,13E)-2OH(5S,15S)); PA(i-14:0/20:4(6E,8Z,11Z,14Z)+=O(5)); PA(i-14:0/20:4(6E,8Z,11Z,14Z)-OH(5S)); PA(i-14:0/20:4(6Z,8E,10E,14Z)-2OH(5S,12R)); PA(i-14:0/20:4(7E,9E,11Z,13E)-3OH(5S,6R,15S)); PA(i-14:0/20:4(8Z,11Z,14Z,17Z)-2OH(5S,6R)); PA(i-14:0/20:5(5Z,8Z,10E,14Z,17Z)-OH(12)); PA(i-14:0/20:5(5Z,8Z,11Z,14Z,16E)-OH(18)); PA(i-14:0/20:5(5Z,8Z,11Z,14Z,16E)-OH(18R)); PA(i-14:0/20:5(6E,8Z,11Z,14Z,17Z)-OH(5)); PA(i-14:0/20:5(7Z,9Z,11E,13E,17Z)-3OH(5,6,15)); PA(i-14:0/22:5(4Z,7Z,10Z,13Z,19Z)-O(16,17)); PA(i-14:0/22:6(4Z,7Z,10Z,12E,16Z,19Z)-OH(14)); PA(i-14:0/22:6(4Z,7Z,10Z,13E,15E,19Z)-OH(17)); PA(i-14:0/22:6(4Z,7Z,11E,13Z,15E,19Z)-2OH(10S,17)); PA(i-14:0/22:6(4Z,8Z,10Z,13Z,16Z,19Z)-OH(7)); PA(i-14:0/22:6(5Z,7Z,10Z,13Z,16Z,19Z)-OH(4)); PA(i-14:0/22:6(5Z,8E,10Z,13Z,15E,19Z)-2OH(7S, 17S)); PA(i-14:0/5-iso PGF2VI); PA(i-14:0/6 keto-PGF1alpha); PA(i-14:0/a-13:0); PA(i-14:0/a-15:0); PA(i-14:0/a-17:0); PA(i-14:0/i-12:0); PA(i-14:0/i-13:0); PA(i-14:0/i-14:0); PA(i-14:0/i-15:0); PA(i-14:0/i-16:0); PA(i-14:0/i-17:0); PA(i-14:0/LTE4); PA(i-14:0/PGD1); PA(i-14:0/PGD2); PA(i-14:0/PGE1); PA(i-14:0/PGE2); PA(i-14:0/PGF1alpha); PA(i-14:0/PGF2alpha); PA(i-14:0/PGJ2); PA(i-14:0/TXB2); PA(i-15:0/18:1(12Z)-2OH(9,10)); PA(i-15:0/18:1(12Z)-O(9S,10R)); PA(i-15:0/18:1(9Z)-O(12,13)); PA(i-15:0/18:2(10E,12Z)+=O(9)); PA(i-15:0/18:2(9Z,11E)+=O(13)); PA(i-15:0/18:3(10,12,15)-OH(9)); PA(i-15:0/18:3(9,11,15)-OH(13)); PA(i-15:0/20:3(5Z,11Z,14Z)-O(8,9)); PA(i-15:0/20:3(5Z,8Z,11Z)-O(14R,15S)); PA(i-15:0/20:3(5Z,8Z,14Z)-O(11S,12R)); PA(i-15:0/20:3(6,8,11)-OH(5)); PA(i-15:0/20:3(8Z,11Z,14Z)-2OH(5,6)); PA(i-15:0/20:3(8Z,11Z,14Z)-O(5,6)); PA(i-15:0/20:4(5E,8Z,12Z,14Z)-OH(11R)); PA(i-15:0/20:4(5Z,7E,11Z,14Z)-OH(9)); PA(i-15:0/20:4(5Z,8Z,10E,14Z)-OH(12S)); PA(i-15:0/20:4(5Z,8Z,11Z,13E)+=O(15)); PA(i-15:0/20:4(5Z,8Z,11Z,13E)-OH(15S)); PA(i-15:0/20:4(5Z,8Z,11Z,14Z)-OH(16R)); PA(i-15:0/20:4(5Z,8Z,11Z,14Z)-OH(17)); PA(i-15:0/20:4(5Z,8Z,11Z,14Z)-OH(18R)); PA(i-15:0/20:4(5Z,8Z,11Z,14Z)-OH(19S)); PA(i-15:0/20:4(5Z,8Z,11Z,14Z)-OH(20)); PA(i-15:0/20:4(6E,8Z,11Z,13E)-2OH(5S,15S)); PA(i-15:0/20:4(6E,8Z,11Z,14Z)+=O(5)); PA(i-15:0/20:4(6E,8Z,11Z,14Z)-OH(5S)); PA(i-15:0/20:4(6Z,8E,10E,14Z)-2OH(5S,12R)); PA(i-15:0/20:4(7E,9E,11Z,13E)-3OH(5S,6R,15S)); PA(i-15:0/20:4(8Z,11Z,14Z,17Z)-2OH(5S,6R)); PA(i-15:0/20:5(5Z,8Z,10E,14Z,17Z)-OH(12)); PA(i-15:0/20:5(5Z,8Z,11Z,14Z,16E)-OH(18)); PA(i-15:0/20:5(5Z,8Z,11Z,14Z,16E)-OH(18R)); PA(i-15:0/20:5(6E,8Z,11Z,14Z,17Z)-OH(5)); PA(i-15:0/20:5(7Z,9Z,11E,13E,17Z)-3OH(5,6,15)); PA(i-15:0/22:5(4Z,7Z,10Z,13Z,19Z)-O(16,17)); PA(i-15:0/22:6(4Z,7Z,10Z,12E,16Z,19Z)-OH(14)); PA(i-15:0/22:6(4Z,7Z,10Z,13E,15E,19Z)-OH(17)); PA(i-15:0/22:6(4Z,7Z,11E,13Z,15E,19Z)-2OH(10S,17)); PA(i-15:0/22:6(4Z,8Z,10Z,13Z,16Z,19Z)-OH(7)); PA(i-15:0/22:6(5Z,7Z,10Z,13Z,16Z,19Z)-OH(4)); PA(i-15:0/22:6(5Z,8E,10Z,13Z,15E,19Z)-2OH(7S, 17S)); PA(i-15:0/5-iso PGF2VI); PA(i-15:0/6 keto-PGF1alpha); PA(i-15:0/LTE4); PA(i-15:0/PGD1); PA(i-15:0/PGD2); PA(i-15:0/PGE1); PA(i-15:0/PGE2); PA(i-15:0/PGF1alpha); PA(i-15:0/PGF2alpha); PA(i-15:0/PGJ2); PA(i-15:0/TXB2); PA(i-16:0/18:1(12Z)-2OH(9,10)); PA(i-16:0/18:1(12Z)-O(9S,10R)); PA(i-16:0/18:1(9Z)-O(12,13)); PA(i-16:0/18:2(10E,12Z)+=O(9)); PA(i-16:0/18:2(9Z,11E)+=O(13)); PA(i-16:0/18:3(10,12,15)-OH(9)); PA(i-16:0/18:3(9,11,15)-OH(13)); PA(i-16:0/20:3(5Z,11Z,14Z)-O(8,9)); PA(i-16:0/20:3(5Z,8Z,11Z)-O(14R,15S)); PA(i-16:0/20:3(5Z,8Z,14Z)-O(11S,12R)); PA(i-16:0/20:3(6,8,11)-OH(5)); PA(i-16:0/20:3(8Z,11Z,14Z)-2OH(5,6)); PA(i-16:0/20:3(8Z,11Z,14Z)-O(5,6)); PA(i-16:0/20:4(5E,8Z,12Z,14Z)-OH(11R)); PA(i-16:0/20:4(5Z,7E,11Z,14Z)-OH(9)); PA(i-16:0/20:4(5Z,8Z,10E,14Z)-OH(12S)); PA(i-16:0/20:4(5Z,8Z,11Z,13E)+=O(15)); PA(i-16:0/20:4(5Z,8Z,11Z,13E)-OH(15S)); PA(i-16:0/20:4(5Z,8Z,11Z,14Z)-OH(16R)); PA(i-16:0/20:4(5Z,8Z,11Z,14Z)-OH(17)); PA(i-16:0/20:4(5Z,8Z,11Z,14Z)-OH(18R)); PA(i-16:0/20:4(5Z,8Z,11Z,14Z)-OH(19S)); PA(i-16:0/20:4(5Z,8Z,11Z,14Z)-OH(20))

Protein: Diacylglycerol kinase delta (gene DGKD, UniProt Q16760, HMDBP00234, locus 2q37.1); also called 130 kDa diacylglycerol kinase, DAG kinase delta, DGK-delta, Diglyceride kinase delta (part 12 of 13)